# Metabolic pathways - Clostridium botulinum A Hall (part 1 of 5)
KEGG pathway cbh01100
Organism: Clostridium botulinum A Hall (Prokaryotes > Bacteria > Clostridia > Clostridium)
Genes are placed on KEGG's reference pathway by orthology. The organism may not use every step.
Only part of this genome's gene assignments is listed here.
Class: Pathway map

Fatty acid biosynthesis, elongation (module M00083, complete in this genome)
Step 1: Acetyl-[acyl-carrier protein] + Malonyl-[acyl-carrier protein] <=> Acetoacetyl-[acp]. Acetyl-[acyl-carrier protein] + Malonyl-[acyl-carrier protein] <=> Acetoacetyl-[acp] + CO2 + Acyl-carrier protein (R04355, EC 2.3.1.179). Catalysed by 3-oxoacyl-[acyl-carrier-protein] synthase II: fabF (CLC_3577).
Step 2: Acetoacetyl-[acp] <=> (3R)-3-Hydroxybutanoyl-[acyl-carrier protein]. (3R)-3-Hydroxybutanoyl-[acyl-carrier protein] + NADP+ <=> Acetoacetyl-[acp] + NADPH + H+ (R04533, EC 1.1.1.100). Catalysed by 3-oxoacyl-[acyl-carrier protein] reductase: fabG-1 (CLC_0576), fabG-2 (CLC_3578).
Step 3: (3R)-3-Hydroxybutanoyl-[acyl-carrier protein] <=> But-2-enoyl-[acyl-carrier protein]. (3R)-3-Hydroxybutanoyl-[acyl-carrier protein] <=> But-2-enoyl-[acyl-carrier protein] + H2O (R04428, EC 4.2.1.59). Catalysed by 3-hydroxyacyl-[acyl-carrier-protein] dehydratase: fabZ (CLC_3575).
Step 4: But-2-enoyl-[acyl-carrier protein] <=> Butyryl-[acp]. Butyryl-[acp] + NAD+ <=> But-2-enoyl-[acyl-carrier protein] + NADH + H+ (R04429, EC 1.3.1.9). Catalysed by enoyl-[acyl-carrier protein] reductase II: CLC_3580.
Step 5: Butyryl-[acp] + Malonyl-[acyl-carrier protein] <=> 3-Oxohexanoyl-[acp]. Butyryl-[acp] + Malonyl-[acyl-carrier protein] <=> 3-Oxohexanoyl-[acp] + CO2 + Acyl-carrier protein (R04952, EC 2.3.1.179). Catalysed by 3-oxoacyl-[acyl-carrier-protein] synthase II: fabF.
Step 6: 3-Oxohexanoyl-[acp] <=> (3R)-3-Hydroxyhexanoyl-[acyl-carrier protein]. (3R)-3-Hydroxyhexanoyl-[acyl-carrier protein] + NADP+ <=> 3-Oxohexanoyl-[acp] + NADPH + H+ (R04953, EC 1.1.1.100). Catalysed by 3-oxoacyl-[acyl-carrier protein] reductase: fabG-1, fabG-2.
Step 7: (3R)-3-Hydroxyhexanoyl-[acyl-carrier protein] <=> trans-Hex-2-enoyl-[acp]. (3R)-3-Hydroxyhexanoyl-[acyl-carrier protein] <=> trans-Hex-2-enoyl-[acp] + H2O (R04954, EC 4.2.1.59). Catalysed by 3-hydroxyacyl-[acyl-carrier-protein] dehydratase: fabZ.
Step 8: trans-Hex-2-enoyl-[acp] <=> Hexanoyl-[acp]. Hexanoyl-[acp] + NAD+ <=> trans-Hex-2-enoyl-[acp] + NADH + H+ (R04955, EC 1.3.1.9). Catalysed by enoyl-[acyl-carrier protein] reductase II: CLC_3580.
Step 9: Hexanoyl-[acp] + Malonyl-[acyl-carrier protein] <=> 3-Oxooctanoyl-[acp]. Hexanoyl-[acp] + Malonyl-[acyl-carrier protein] <=> 3-Oxooctanoyl-[acp] + CO2 + Acyl-carrier protein (R04957, EC 2.3.1.179). Catalysed by 3-oxoacyl-[acyl-carrier-protein] synthase II: fabF.
Step 10: 3-Oxooctanoyl-[acp] <=> (3R)-3-Hydroxyoctanoyl-[acyl-carrier protein]. (3R)-3-Hydroxyoctanoyl-[acyl-carrier protein] + NADP+ <=> 3-Oxooctanoyl-[acp] + NADPH + H+ (R04536, EC 1.1.1.100). Catalysed by 3-oxoacyl-[acyl-carrier protein] reductase: fabG-1, fabG-2.
Step 11: (3R)-3-Hydroxyoctanoyl-[acyl-carrier protein] <=> trans-Oct-2-enoyl-[acp]. (3R)-3-Hydroxyoctanoyl-[acyl-carrier protein] <=> trans-Oct-2-enoyl-[acp] + H2O (R04537, EC 4.2.1.59). Catalysed by 3-hydroxyacyl-[acyl-carrier-protein] dehydratase: fabZ.
Step 12: trans-Oct-2-enoyl-[acp] <=> Octanoyl-[acp]. Octanoyl-[acp] + NAD+ <=> trans-Oct-2-enoyl-[acp] + NADH + H+ (R04958, EC 1.3.1.9). Catalysed by enoyl-[acyl-carrier protein] reductase II: CLC_3580.
Step 13: Octanoyl-[acp] + Malonyl-[acyl-carrier protein] <=> 3-Oxodecanoyl-[acp]. Octanoyl-[acp] + Malonyl-[acyl-carrier protein] <=> 3-Oxodecanoyl-[acp] + CO2 + Acyl-carrier protein (R04960, EC 2.3.1.179). Catalysed by 3-oxoacyl-[acyl-carrier-protein] synthase II: fabF.
Step 14: 3-Oxodecanoyl-[acp] <=> (3R)-3-Hydroxydecanoyl-[acyl-carrier protein]. (3R)-3-Hydroxydecanoyl-[acyl-carrier protein] + NADP+ <=> 3-Oxodecanoyl-[acp] + NADPH (R04534, EC 1.1.1.100). Catalysed by 3-oxoacyl-[acyl-carrier protein] reductase: fabG-1, fabG-2.
Step 15: (3R)-3-Hydroxydecanoyl-[acyl-carrier protein] <=> trans-Dec-2-enoyl-[acp]. (3R)-3-Hydroxydecanoyl-[acyl-carrier protein] <=> trans-Dec-2-enoyl-[acp] + H2O (R04535, EC 4.2.1.59). Catalysed by 3-hydroxyacyl-[acyl-carrier-protein] dehydratase: fabZ.
Step 16: trans-Dec-2-enoyl-[acp] <=> Decanoyl-[acp]. Decanoyl-[acp] + NAD+ <=> trans-Dec-2-enoyl-[acp] + NADH + H+ (R04961, EC 1.3.1.9). Catalysed by enoyl-[acyl-carrier protein] reductase II: CLC_3580.
Step 17: Decanoyl-[acp] + Malonyl-[acyl-carrier protein] <=> 3-Oxododecanoyl-[acp]. Decanoyl-[acp] + Malonyl-[acyl-carrier protein] <=> 3-Oxododecanoyl-[acp] + CO2 + Acyl-carrier protein (R04963, EC 2.3.1.179). Catalysed by 3-oxoacyl-[acyl-carrier-protein] synthase II: fabF.
Step 18: 3-Oxododecanoyl-[acp] <=> (3R)-3-Hydroxydodecanoyl-[acyl-carrier protein]. (3R)-3-Hydroxydodecanoyl-[acyl-carrier protein] + NADP+ <=> 3-Oxododecanoyl-[acp] + NADPH + H+ (R04964, EC 1.1.1.100). Catalysed by 3-oxoacyl-[acyl-carrier protein] reductase: fabG-1, fabG-2.
Step 19: (3R)-3-Hydroxydodecanoyl-[acyl-carrier protein] <=> trans-Dodec-2-enoyl-[acp]. (3R)-3-Hydroxydodecanoyl-[acyl-carrier protein] <=> trans-Dodec-2-enoyl-[acp] + H2O (R04965, EC 4.2.1.59). Catalysed by 3-hydroxyacyl-[acyl-carrier-protein] dehydratase: fabZ.
Step 20: trans-Dodec-2-enoyl-[acp] <=> Dodecanoyl-[acyl-carrier protein]. Dodecanoyl-[acyl-carrier protein] + NAD+ <=> trans-Dodec-2-enoyl-[acp] + NADH + H+ (R04724, EC 1.3.1.9). Catalysed by enoyl-[acyl-carrier protein] reductase II: CLC_3580.
Step 21: Dodecanoyl-[acyl-carrier protein] + Malonyl-[acyl-carrier protein] <=> 3-Oxotetradecanoyl-[acp]. Dodecanoyl-[acyl-carrier protein] + Malonyl-[acyl-carrier protein] <=> 3-Oxotetradecanoyl-[acp] + CO2 + Acyl-carrier protein (R04726, EC 2.3.1.179). Catalysed by 3-oxoacyl-[acyl-carrier-protein] synthase II: fabF.
Step 22: 3-Oxotetradecanoyl-[acp] <=> (3R)-3-Hydroxytetradecanoyl-[acyl-carrier protein]. (3R)-3-Hydroxytetradecanoyl-[acyl-carrier protein] + NADP+ <=> 3-Oxotetradecanoyl-[acp] + NADPH + H+ (R04566, EC 1.1.1.100). Catalysed by 3-oxoacyl-[acyl-carrier protein] reductase: fabG-1, fabG-2.
Step 23: (3R)-3-Hydroxytetradecanoyl-[acyl-carrier protein] <=> trans-Tetradec-2-enoyl-[acp]. (3R)-3-Hydroxytetradecanoyl-[acyl-carrier protein] <=> trans-Tetradec-2-enoyl-[acp] + H2O (R04568, EC 4.2.1.59). Catalysed by 3-hydroxyacyl-[acyl-carrier-protein] dehydratase: fabZ.
Step 24: trans-Tetradec-2-enoyl-[acp] <=> Tetradecanoyl-[acp]. Tetradecanoyl-[acp] + NAD+ <=> trans-Tetradec-2-enoyl-[acp] + NADH + H+ (R04966, EC 1.3.1.9). Catalysed by enoyl-[acyl-carrier protein] reductase II: CLC_3580.
Step 25: Tetradecanoyl-[acp] + Malonyl-[acyl-carrier protein] <=> 3-Oxohexadecanoyl-[acp]. Tetradecanoyl-[acp] + Malonyl-[acyl-carrier protein] <=> 3-Oxohexadecanoyl-[acp] + CO2 + Acyl-carrier protein (R04968, EC 2.3.1.179). Catalysed by 3-oxoacyl-[acyl-carrier-protein] synthase II: fabF.
Step 26: 3-Oxohexadecanoyl-[acp] <=> (3R)-3-Hydroxypalmitoyl-[acyl-carrier protein]. (3R)-3-Hydroxypalmitoyl-[acyl-carrier protein] + NADP+ <=> 3-Oxohexadecanoyl-[acp] + NADPH + H+ (R04543, EC 1.1.1.100). Catalysed by 3-oxoacyl-[acyl-carrier protein] reductase: fabG-1, fabG-2.
Step 27: (3R)-3-Hydroxypalmitoyl-[acyl-carrier protein] <=> trans-Hexadec-2-enoyl-[acp]. (3R)-3-Hydroxypalmitoyl-[acyl-carrier protein] <=> trans-Hexadec-2-enoyl-[acp] + H2O (R04544, EC 4.2.1.59). Catalysed by 3-hydroxyacyl-[acyl-carrier-protein] dehydratase: fabZ.
Step 28: trans-Hexadec-2-enoyl-[acp] <=> Hexadecanoyl-[acp]. Hexadecanoyl-[acp] + NAD+ <=> trans-Hexadec-2-enoyl-[acp] + NADH + H+ (R04969, EC 1.3.1.9). Catalysed by enoyl-[acyl-carrier protein] reductase II: CLC_3580.

Cobalamin biosynthesis, anaerobic, uroporphyrinogen III => sirohydrochlorin => cobyrinate a,c-diamide (module M00924, complete in this genome)
Step 1: Uroporphyrinogen III <=> Precorrin 2. 2 S-Adenosyl-L-methionine + Uroporphyrinogen III <=> 2 S-Adenosyl-L-homocysteine + Precorrin 2 (R03194, EC 2.1.1.107). Catalysed by uroporphyrinogen III methyltransferase / synthase: cobA_hemD (CLC_0976).
Step 2: Precorrin 2 <=> Sirohydrochlorin. Precorrin 2 + NAD+ <=> Sirohydrochlorin + NADH + H+ (R03947, EC 1.3.1.76). Catalysed by precorrin-2 dehydrogenase: CLC_0974.
Step 3: Sirohydrochlorin <=> Cobalt-sirohydrochlorin. Sirohydrochlorin + Cobalt ion <=> Cobalt-sirohydrochlorin + 2 H+ (R05807, EC 4.99.1.3). Catalysed by sirohydrochlorin cobaltochelatase: cbiK (CLC_1008).
Step 4: Cobalt-sirohydrochlorin <=> Cobalt-factor III. Cobalt-sirohydrochlorin + S-Adenosyl-L-methionine <=> Cobalt-factor III + S-Adenosyl-L-homocysteine (R05808, EC 2.1.1.151). Catalysed by precorrin-2/cobalt-factor-2 C20-methyltransferase: cobI (CLC_1002).
Step 5: Cobalt-factor III <=> Cobalt-precorrin 4. S-Adenosyl-L-methionine + Cobalt-factor III + Reduced acceptor <=> S-Adenosyl-L-homocysteine + Cobalt-precorrin 4 + Acceptor (R11580, EC 2.1.1.272). Catalysed by precorrin-3B C17-methyltransferase / cobalt-factor III methyltransferase: cobJ (CLC_1005).
Step 6: Cobalt-precorrin 4 <=> Cobalt-precorrin 5A. Cobalt-precorrin 4 + S-Adenosyl-L-methionine <=> Cobalt-precorrin 5A + S-Adenosyl-L-homocysteine (R05810, EC 2.1.1.271). Catalysed by precorrin-4/cobalt-precorrin-4 C11-methyltransferase: cobM (CLC_1003).
Step 7: Cobalt-precorrin 5A <=> Cobalt-precorrin 5B. Cobalt-precorrin 5A + H2O <=> Cobalt-precorrin 5B + Acetaldehyde (R07772, EC 3.7.1.12). Catalysed by cobalt-precorrin 5A hydrolase: cbiG (CLC_1004).
Step 8: Cobalt-precorrin 5B <=> Cobalt-precorrin 6. Cobalt-precorrin 5B + S-Adenosyl-L-methionine <=> Cobalt-precorrin 6 + S-Adenosyl-L-homocysteine (R07773, EC 2.1.1.195). Catalysed by cobalt-precorrin-5B (C1)-methyltransferase: cbiD (CLC_0991).
Step 9: Cobalt-precorrin 6 <=> Cobalt-dihydro-precorrin 6. Cobalt-precorrin 6 + NADH + H+ <=> Cobalt-dihydro-precorrin 6 + NAD+ (R05812, EC 1.3.1.106). Catalysed by precorrin-6A/cobalt-precorrin-6A reductase: cobK (CLC_1006).
Step 10: Cobalt-dihydro-precorrin 6 <=> Cobalt-precorrin 7. Cobalt-dihydro-precorrin 6 + S-Adenosyl-L-methionine <=> Cobalt-precorrin 7 + S-Adenosyl-L-homocysteine + CO2 (R07774, EC 2.1.1.196). Catalysed by cobalt-precorrin-6B (C15)-methyltransferase: cbiT (CLC_0994).
Step 11: Cobalt-precorrin 7 <=> Cobalt-precorrin 8. Cobalt-precorrin 7 + S-Adenosyl-L-methionine <=> Cobalt-precorrin 8 + S-Adenosyl-L-homocysteine (R07775, EC 2.1.1.289). Catalysed by cobalt-precorrin-7 (C5)-methyltransferase: cbiE (CLC_0992).
Step 12: Cobalt-precorrin 8 <=> Cobyrinate (R05814, EC 5.4.99.60). Catalysed by precorrin-8X/cobalt-precorrin-8 methylmutase: cobH (CLC_0980).
Step 13: Cobyrinate <=> Cob(II)yrinate a,c diamide. Cobyrinate + 2 L-Glutamine + 2 ATP + 2 H2O <=> Cob(II)yrinate a,c diamide + 2 L-Glutamate + 2 ADP + 2 Orthophosphate (R05815, EC 6.3.5.11). Catalysed by cobyrinic acid a,c-diamide synthase: cobB (CLC_0979).

Glycolysis (Embden-Meyerhof pathway), glucose => pyruvate (module M00001, complete in this genome)
Step 1: alpha-D-Glucose <=> alpha-D-Glucose 6-phosphate. ATP + alpha-D-Glucose <=> ADP + alpha-D-Glucose 6-phosphate (R01786, EC 2.7.1.2). Catalysed by glucokinase: CLC_1631.
Step 2: alpha-D-Glucose 6-phosphate <=> D-Fructose 6-phosphate (R13199, EC 5.3.1.9). Catalysed by glucose-6-phosphate isomerase: pgi (CLC_3221).
Step 3: D-Fructose 6-phosphate <=> D-Fructose 1,6-bisphosphate. ATP + D-Fructose 6-phosphate <=> ADP + D-Fructose 1,6-bisphosphate (R00756, EC 2.7.1.11). Catalysed by 6-phosphofructokinase 1: pfkA (CLC_3316).
Step 4: D-Fructose 1,6-bisphosphate <=> Glycerone phosphate + D-Glyceraldehyde 3-phosphate (R01068, EC 4.1.2.13). Catalysed by fructose-bisphosphate aldolase, class II: fba (CLC_0249).
Step 5: Glycerone phosphate <=> D-Glyceraldehyde 3-phosphate. D-Glyceraldehyde 3-phosphate <=> Glycerone phosphate (R01015, EC 5.3.1.1). Catalysed by triosephosphate isomerase (TIM): tpiA (CLC_0284).
Step 6: D-Glyceraldehyde 3-phosphate <=> 3-Phospho-D-glyceroyl phosphate. D-Glyceraldehyde 3-phosphate + Orthophosphate + NAD+ <=> 3-Phospho-D-glyceroyl phosphate + NADH + H+ (R01061, EC 1.2.1.12, 1.2.1.59). Catalysed by glyceraldehyde 3-phosphate dehydrogenase (phosphorylating): gap-1 (CLC_0282); glyceraldehyde-3-phosphate dehydrogenase (NAD(P)+) (phosphorylating): gap-2 (CLC_1147). Alternatively: D-Glyceraldehyde 3-phosphate + Orthophosphate + NADP+ <=> 3-Phospho-D-glyceroyl phosphate + NADPH + H+ (R01063, EC 1.2.1.59). Catalysed by glyceraldehyde-3-phosphate dehydrogenase (NAD(P)+) (phosphorylating): gap-2.
Step 7: 3-Phospho-D-glyceroyl phosphate <=> 3-Phospho-D-glycerate. ATP + 3-Phospho-D-glycerate <=> ADP + 3-Phospho-D-glyceroyl phosphate (R01512, EC 2.7.2.3). Catalysed by phosphoglycerate kinase: pgk (CLC_0283).
Step 8: 3-Phospho-D-glycerate <=> 2-Phospho-D-glycerate. 2-Phospho-D-glycerate <=> 3-Phospho-D-glycerate (R01518, EC 5.4.2.12). Catalysed by 2,3-bisphosphoglycerate-independent phosphoglycerate mutase: gpmI (CLC_0285).
Step 9: 2-Phospho-D-glycerate <=> Phosphoenolpyruvate. 2-Phospho-D-glycerate <=> Phosphoenolpyruvate + H2O (R00658, EC 4.2.1.11). Catalysed by enolase 1/2/3: eno (CLC_0286).
Step 10: Phosphoenolpyruvate <=> Pyruvate. ATP + Pyruvate <=> ADP + Phosphoenolpyruvate (R00200, EC 2.7.1.40). Catalysed by pyruvate kinase: pykA (CLC_3315).

UDP-MurNAc biosynthesis, Fru-6P => UDP-MurNAc (module M00995, complete in this genome)
Step 1: D-Fructose 6-phosphate <=> D-Glucosamine 6-phosphate. L-Glutamine + D-Fructose 6-phosphate <=> L-Glutamate + D-Glucosamine 6-phosphate (R00768, EC 2.6.1.16). Catalysed by glutamine---fructose-6-phosphate transaminase (isomerizing): glmS (CLC_3355).
Step 2: D-Glucosamine 6-phosphate <=> alpha-D-Glucosamine 1-phosphate. alpha-D-Glucosamine 1-phosphate <=> D-Glucosamine 6-phosphate (R02060, EC 5.4.2.10). Catalysed by phosphoglucosamine mutase: glmM (CLC_3365).
Step 3: alpha-D-Glucosamine 1-phosphate <=> N-Acetyl-alpha-D-glucosamine 1-phosphate. Acetyl-CoA + alpha-D-Glucosamine 1-phosphate <=> CoA + N-Acetyl-alpha-D-glucosamine 1-phosphate (R05332, EC 2.3.1.157). Catalysed by bifunctional UDP-N-acetylglucosamine pyrophosphorylase / glucosamine-1-phosphate N-acetyltransferase: glmU (CLC_3523).
Step 4: N-Acetyl-alpha-D-glucosamine 1-phosphate <=> UDP-N-acetyl-alpha-D-glucosamine. UTP + N-Acetyl-alpha-D-glucosamine 1-phosphate <=> Diphosphate + UDP-N-acetyl-alpha-D-glucosamine (R00416, EC 2.7.7.23). Catalysed by bifunctional UDP-N-acetylglucosamine pyrophosphorylase / glucosamine-1-phosphate N-acetyltransferase: glmU.
Step 5: UDP-N-acetyl-alpha-D-glucosamine <=> UDP-N-acetyl-3-(1-carboxyvinyl)-D-glucosamine. Phosphoenolpyruvate + UDP-N-acetyl-alpha-D-glucosamine <=> UDP-N-acetyl-3-(1-carboxyvinyl)-D-glucosamine + Orthophosphate (R00660, EC 2.5.1.7). Catalysed by UDP-N-acetylglucosamine 1-carboxyvinyltransferase: murA-1 (CLC_0207), murA-2 (CLC_3545).
Step 6: UDP-N-acetyl-3-(1-carboxyvinyl)-D-glucosamine <=> UDP-N-acetylmuramate. UDP-N-acetylmuramate + NAD+ <=> UDP-N-acetyl-3-(1-carboxyvinyl)-D-glucosamine + NADH + H+ (R03191, EC 1.3.1.98). Catalysed by UDP-N-acetylmuramate dehydrogenase: murB (CLC_3321). Alternatively: UDP-N-acetylmuramate + NADP+ <=> UDP-N-acetyl-3-(1-carboxyvinyl)-D-glucosamine + NADPH + H+ (R03192, EC 1.3.1.98). Catalysed by UDP-N-acetylmuramate dehydrogenase: murB.

Pyrimidine degradation, uracil => beta-alanine, thymine => 3-aminoisobutanoate (module M00046, complete in this genome)
Step 1: Uracil <=> 5,6-Dihydrouracil. 5,6-Dihydrouracil + NAD+ <=> Uracil + NADH + H+ (R00977, EC 1.3.1.1). Catalysed by dihydropyrimidine dehydrogenase (NAD+) subunit PreT: CLC_2696; dihydropyrimidine dehydrogenase (NAD+) subunit PreA: CLC_2695.
Step 2: 5,6-Dihydrouracil <=> 3-Ureidopropionate. 5,6-Dihydrouracil + H2O <=> 3-Ureidopropionate (R02269, EC 3.5.2.2). Catalysed by dihydropyrimidinase: hydA (CLC_2783).
Step 3: 3-Ureidopropionate <=> beta-Alanine. 3-Ureidopropionate + H2O <=> beta-Alanine + CO2 + Ammonia (R00905, EC 3.5.1.6). Catalysed by beta-ureidopropionase / N-carbamoyl-L-amino-acid hydrolase: atcC (CLC_0684).
Step 4: New starting compound: Thymine <=> (R)-5,6-Dihydrothymine. (R)-5,6-Dihydrothymine + NAD+ <=> Thymine + NADH + H+ (R11026, EC 1.3.1.1). Catalysed by dihydropyrimidine dehydrogenase (NAD+) subunit PreT: CLC_2696; dihydropyrimidine dehydrogenase (NAD+) subunit PreA: CLC_2695.
Step 5: (R)-5,6-Dihydrothymine <=> (R)-3-Ureidoisobutyrate. (R)-5,6-Dihydrothymine + H2O <=> (R)-3-Ureidoisobutyrate (R03055, EC 3.5.2.2). Catalysed by dihydropyrimidinase: hydA.
Step 6: (R)-3-Ureidoisobutyrate <=> (R)-3-Amino-2-methylpropanoate. (R)-3-Ureidoisobutyrate + H2O <=> (R)-3-Amino-2-methylpropanoate + CO2 + Ammonia (R04666, EC 3.5.1.6). Catalysed by beta-ureidopropionase / N-carbamoyl-L-amino-acid hydrolase: atcC.

Threonine biosynthesis, aspartate => homoserine => threonine (module M00018, complete in this genome)
Step 1: L-Aspartate <=> 4-Phospho-L-aspartate. ATP + L-Aspartate <=> ADP + 4-Phospho-L-aspartate (R00480, EC 2.7.2.4). Catalysed by aspartate kinase: CLC_1666, dapG (CLC_2256), lysC (CLC_3282).
Step 2: 4-Phospho-L-aspartate <=> L-Aspartate 4-semialdehyde. L-Aspartate 4-semialdehyde + Orthophosphate + NADP+ <=> 4-Phospho-L-aspartate + NADPH + H+ (R02291, EC 1.2.1.11). Catalysed by aspartate-semialdehyde dehydrogenase: asd (CLC_3061).
Step 3: L-Aspartate 4-semialdehyde <=> L-Homoserine. L-Homoserine + NAD+ <=> L-Aspartate 4-semialdehyde + NADH + H+ (R01773, EC 1.1.1.3). Catalysed by homoserine dehydrogenase: hom-1 (CLC_1667), hom-2 (CLC_1819). Alternatively: L-Homoserine + NADP+ <=> L-Aspartate 4-semialdehyde + NADPH + H+ (R01775, EC 1.1.1.3). Catalysed by homoserine dehydrogenase: hom-1, hom-2.
Step 4: L-Homoserine <=> O-Phospho-L-homoserine. ATP + L-Homoserine <=> ADP + O-Phospho-L-homoserine (R01771, EC 2.7.1.39). Catalysed by homoserine kinase: thrB (CLC_1665).
Step 5: O-Phospho-L-homoserine <=> L-Threonine. O-Phospho-L-homoserine + H2O <=> L-Threonine + Orthophosphate (R01466, EC 4.2.3.1). Catalysed by threonine synthase: thrC (CLC_1664).

Adenine ribonucleotide degradation, AMP => Urate (module M00958, complete in this genome)
Step 1: AMP <=> IMP. Reaction R00181.
Step 2: IMP <=> Inosine. IMP + H2O <=> Inosine + Orthophosphate (R01126, EC 3.1.3.5). Catalysed by 5'/3'-nucleotidase: surE (CLC_0289).
Step 3: From the substrate of step 1: AMP <=> Adenosine. AMP + H2O <=> Adenosine + Orthophosphate (R00183, EC 3.1.3.5). Catalysed by 5'/3'-nucleotidase: surE.
Step 4: Adenosine <=> Inosine. Adenosine + H2O <=> Inosine + Ammonia (R01560, EC 3.5.4.4). Catalysed by adenosine deaminase: add (CLC_1043); purine-nucleoside/S-methyl-5'-thioadenosine phosphorylase / adenosine deaminase: CLC_2387.
Step 5: Inosine <=> Hypoxanthine. Inosine + Orthophosphate <=> Hypoxanthine + alpha-D-Ribose 1-phosphate (R01863, EC 2.4.2.1). Catalysed by purine-nucleoside phosphorylase: punA (CLC_1807); purine-nucleoside/S-methyl-5'-thioadenosine phosphorylase / adenosine deaminase: CLC_2387; purine/pyrimidine-nucleoside phosphorylase: CLC_3091.
Step 6: Hypoxanthine <=> Xanthine. Hypoxanthine + NAD+ + H2O <=> Xanthine + NADH + H+ (R01768, EC 1.17.1.4). Catalysed by xanthine dehydrogenase molybdenum-binding subunit: CLC_1323; xanthine dehydrogenase FAD-binding subunit: CLC_1324; xanthine dehydrogenase iron-sulfur-binding subunit: CLC_1325.
Step 7: Xanthine <=> Urate. Xanthine + NAD+ + H2O <=> Urate + NADH + H+ (R02103, EC 1.17.1.4). Catalysed by xanthine dehydrogenase molybdenum-binding subunit: CLC_1323; xanthine dehydrogenase FAD-binding subunit: CLC_1324; xanthine dehydrogenase iron-sulfur-binding subunit: CLC_1325.

Citrate cycle, first carbon oxidation, oxaloacetate => 2-oxoglutarate (module M00010, complete in this genome)
Step 1: Oxaloacetate + Acetyl-CoA <=> Citrate. Citrate + CoA <=> Acetyl-CoA + H2O + Oxaloacetate (R00351, EC 2.3.3.3). Catalysed by citrate (Re)-synthase: CLC_0483.
Step 2: Citrate <=> Isocitrate. Citrate <=> cis-Aconitate + H2O (R01325, EC 4.2.1.3). Catalysed by aconitate hydratase A / 2-methylisocitrate dehydratase: CLC_0484. Then: Isocitrate <=> cis-Aconitate + H2O (R01900, EC 4.2.1.3). Catalysed by aconitate hydratase A / 2-methylisocitrate dehydratase: CLC_0484. Alternatively: Citrate <=> Isocitrate (R01324, EC 4.2.1.3). Catalysed by aconitate hydratase A / 2-methylisocitrate dehydratase: CLC_0484.
Step 3: Isocitrate <=> 2-Oxoglutarate. Isocitrate + NAD+ <=> 2-Oxoglutarate + CO2 + NADH + H+ (R00709, EC 1.1.1.41). Catalysed by isocitrate dehydrogenase (NAD+): CLC_0485.

NAD biosynthesis, aspartate => quinolinate => NAD (module M00115, complete in this genome)
Step 1: L-Aspartate <=> Iminoaspartate. L-Aspartate + Oxygen <=> Iminoaspartate + Hydrogen peroxide (R00481, EC 1.4.3.16). Catalysed by L-aspartate oxidase: nadB (CLC_1485).
Step 2: Iminoaspartate <=> Quinolinate. Quinolinate + 2 H2O + Orthophosphate <=> Iminoaspartate + Glycerone phosphate (R04292, EC 2.5.1.72). Catalysed by quinolinate synthase: nadA (CLC_1486).
Step 3: Quinolinate <=> Nicotinate D-ribonucleotide. Nicotinate D-ribonucleotide + Diphosphate + CO2 <=> Quinolinate + 5-Phospho-alpha-D-ribose 1-diphosphate (R03348, EC 2.4.2.19). Catalysed by nicotinate-nucleotide pyrophosphorylase (carboxylating): nadC (CLC_1484).
Step 4: Nicotinate D-ribonucleotide <=> Deamino-NAD+. ATP + Nicotinate D-ribonucleotide <=> Diphosphate + Deamino-NAD+ (R03005, EC 2.7.7.18). Catalysed by nicotinate-nucleotide adenylyltransferase: nadD (CLC_2881).
Step 5: Deamino-NAD+ <=> NAD+. ATP + Deamino-NAD+ + L-Glutamine + H2O <=> AMP + Diphosphate + NAD+ + L-Glutamate (R00257, EC 6.3.5.1). Catalysed by NAD+ synthase (glutamine-hydrolysing): nadE (CLC_0461).

Pantothenate biosynthesis, valine/L-aspartate => pantothenate (module M00119, complete in this genome)
Step 1: L-Valine <=> 3-Methyl-2-oxobutanoic acid. L-Valine + 2-Oxoglutarate <=> 3-Methyl-2-oxobutanoic acid + L-Glutamate (R01214, EC 2.6.1.42). Catalysed by branched-chain amino acid aminotransferase: CLC_2630.
Step 2: 3-Methyl-2-oxobutanoic acid <=> 2-Dehydropantoate. 5,10-Methylenetetrahydrofolate + 3-Methyl-2-oxobutanoic acid + H2O <=> Tetrahydrofolate + 2-Dehydropantoate (R01226, EC 2.1.2.11). Catalysed by 3-methyl-2-oxobutanoate hydroxymethyltransferase: panB (CLC_0491).
Step 3: 2-Dehydropantoate <=> (R)-Pantoate. (R)-Pantoate + NADP+ <=> 2-Dehydropantoate + NADPH + H+ (R02472, EC 1.1.1.169). Catalysed by 2-dehydropantoate 2-reductase: panE (CLC_1213).
Step 4: New starting compound: L-Aspartate <=> beta-Alanine. L-Aspartate <=> beta-Alanine + CO2 (R00489, EC 4.1.1.11, 4.1.1.15). Catalysed by aspartate 1-decarboxylase: panD (CLC_0489); glutamate decarboxylase: CLC_1861.
Step 5: (R)-Pantoate + beta-Alanine <=> Pantothenate. ATP + (R)-Pantoate + beta-Alanine <=> AMP + Diphosphate + Pantothenate (R02473, EC 6.3.2.1). Catalysed by pantoate--beta-alanine ligase: panC (CLC_0490).

Pentose phosphate pathway, non-oxidative phase, fructose-6P => ribose-5P (module M00007, complete in this genome)
Step 1: D-Fructose 6-phosphate + D-Glyceraldehyde 3-phosphate <=> D-Erythrose 4-phosphate + D-Xylulose 5-phosphate (R01067, EC 2.2.1.1). Catalysed by transketolase: CLC_3337, CLC_3338.
Step 2: D-Erythrose 4-phosphate + D-Fructose 6-phosphate <=> Sedoheptulose 7-phosphate + D-Glyceraldehyde 3-phosphate. Sedoheptulose 7-phosphate + D-Glyceraldehyde 3-phosphate <=> D-Erythrose 4-phosphate + D-Fructose 6-phosphate (R08575, EC 2.2.1.2). Catalysed by transaldolase: CLC_1331, CLC_2097.
Step 3: Sedoheptulose 7-phosphate + D-Glyceraldehyde 3-phosphate <=> D-Ribose 5-phosphate + D-Xylulose 5-phosphate (R01641, EC 2.2.1.1). Catalysed by transketolase: CLC_3337, CLC_3338.
Step 4: D-Xylulose 5-phosphate <=> D-Ribulose 5-phosphate. D-Ribulose 5-phosphate <=> D-Xylulose 5-phosphate (R01529, EC 5.1.3.1). Catalysed by ribulose-phosphate 3-epimerase: rpe (CLC_2357).
Step 5: D-Ribulose 5-phosphate <=> D-Ribose 5-phosphate. D-Ribose 5-phosphate <=> D-Ribulose 5-phosphate (R01056, EC 5.3.1.6). Catalysed by ribose 5-phosphate isomerase B: rpiB (CLC_0192).

Coenzyme A biosynthesis, pantothenate => CoA (module M00120, complete in this genome)
Step 1: Pantothenate <=> D-4'-Phosphopantothenate. ATP + Pantothenate <=> ADP + D-4'-Phosphopantothenate (R03018, EC 2.7.1.33). Catalysed by type III pantothenate kinase: coaX (CLC_3486).
Step 2: D-4'-Phosphopantothenate <=> (R)-4'-Phosphopantothenoyl-L-cysteine. CTP + D-4'-Phosphopantothenate + L-Cysteine <=> CMP + Diphosphate + (R)-4'-Phosphopantothenoyl-L-cysteine (R04231, EC 6.3.2.5). Catalysed by phosphopantothenoylcysteine decarboxylase / phosphopantothenate---cysteine ligase: coaBC (CLC_2367).
Step 3: (R)-4'-Phosphopantothenoyl-L-cysteine <=> Pantetheine 4'-phosphate. (R)-4'-Phosphopantothenoyl-L-cysteine <=> Pantetheine 4'-phosphate + CO2 (R03269, EC 4.1.1.36). Catalysed by phosphopantothenoylcysteine decarboxylase / phosphopantothenate---cysteine ligase: coaBC.
Step 4: Pantetheine 4'-phosphate <=> Dephospho-CoA. ATP + Pantetheine 4'-phosphate <=> Diphosphate + Dephospho-CoA (R03035, EC 2.7.7.3). Catalysed by pantetheine-phosphate adenylyltransferase: coaD (CLC_2348).
Step 5: Dephospho-CoA <=> CoA. ATP + Dephospho-CoA <=> ADP + CoA (R00130, EC 2.7.1.24). Catalysed by dephospho-CoA kinase: coaE (CLC_2910).

C1-unit interconversion, prokaryotes (module M00140, complete in this genome)
Step 1: Tetrahydrofolate <=> 5,10-Methylenetetrahydrofolate. 5,10-Methylenetetrahydrofolate + Glycine + H2O <=> Tetrahydrofolate + L-Serine (R00945, EC 2.1.2.1). Catalysed by glycine hydroxymethyltransferase: glyA (CLC_2467).
Step 2: 5,10-Methylenetetrahydrofolate <=> 5,10-Methenyltetrahydrofolate. 5,10-Methylenetetrahydrofolate + NADP+ <=> 5,10-Methenyltetrahydrofolate + NADPH (R01220, EC 1.5.1.5). Catalysed by methylenetetrahydrofolate dehydrogenase (NADP+) / methenyltetrahydrofolate cyclohydrolase: folD (CLC_1215).
Step 3: 5,10-Methenyltetrahydrofolate <=> 10-Formyltetrahydrofolate. 5,10-Methenyltetrahydrofolate + H2O <=> 10-Formyltetrahydrofolate + H+ (R01655, EC 3.5.4.9). Catalysed by methylenetetrahydrofolate dehydrogenase (NADP+) / methenyltetrahydrofolate cyclohydrolase: folD; methenyltetrahydrofolate cyclohydrolase: fchA (CLC_1214).
Step 4: 10-Formyltetrahydrofolate <=> Tetrahydrofolate. Tetrahydrofolate + Formate + ATP <=> ADP + Orthophosphate + 10-Formyltetrahydrofolate (R00943, EC 6.3.4.3). Catalysed by formate--tetrahydrofolate ligase: fhs (CLC_3487).

Glycine cleavage system (module M00621, complete in this genome)
Step 1: Glycine + Lipoylprotein <=> [Protein]-S8-aminomethyldihydrolipoyllysine + CO2 (R03425, EC 1.4.4.2). Catalysed by glycine cleavage system P protein (glycine dehydrogenase) subunit 1: gcvPA (CLC_0752); glycine cleavage system P protein (glycine dehydrogenase) subunit 2: gcvPB (CLC_0753).
Step 2: [Protein]-S8-aminomethyldihydrolipoyllysine + Tetrahydrofolate <=> Dihydrolipoylprotein + 5,10-Methylenetetrahydrofolate + Ammonia (R04125, EC 2.1.2.10). Catalysed by glycine cleavage system T protein (aminomethyltransferase): gcvT (CLC_0750).
Step 3: Dihydrolipoylprotein <=> Lipoylprotein. Dihydrolipoylprotein + NAD+ <=> Lipoylprotein + NADH + H+ (R03815, EC 1.8.1.4). Catalysed by dihydrolipoyl dehydrogenase: CLC_0754, acoL (CLC_1660).
Step 4: From the substrate of step 2: Glycine + Tetrahydrofolate <=> Ammonia + 5,10-Methylenetetrahydrofolate. Glycine + Tetrahydrofolate + NAD+ <=> 5,10-Methylenetetrahydrofolate + Ammonia + CO2 + NADH + H+ (R01221, EC 1.4.1.27). Catalysed by glycine cleavage system P protein (glycine dehydrogenase) subunit 1: gcvPA; glycine cleavage system P protein (glycine dehydrogenase) subunit 2: gcvPB; dihydrolipoyl dehydrogenase: CLC_0754, acoL; glycine cleavage system T protein (aminomethyltransferase): gcvT; glycine cleavage system H protein: gcvH (CLC_0751).

Fatty acid biosynthesis, initiation (module M00082, complete in this genome)
Step 1: Acetyl-CoA <=> Malonyl-CoA. ATP + Acetyl-CoA + HCO3- <=> ADP + Orthophosphate + Malonyl-CoA (R00742, EC 6.4.1.2). Catalysed by acetyl-CoA carboxylase, biotin carboxylase subunit: accC (CLC_3574); acetyl-CoA carboxylase carboxyl transferase subunit alpha: accA (CLC_3572); acetyl-CoA carboxylase carboxyl transferase subunit beta: accD (CLC_3573); acetyl-CoA carboxylase biotin carboxyl carrier protein: accB (CLC_3576).
Step 2: Malonyl-CoA <=> Malonyl-[acyl-carrier protein]. Malonyl-CoA + Acyl-carrier protein <=> CoA + Malonyl-[acyl-carrier protein] (R01626, EC 2.3.1.39). Catalysed by [acyl-carrier-protein] S-malonyltransferase: fabD (CLC_3579).
Step 3: From the substrate of step 1: Acetyl-CoA <=> Acetyl-[acyl-carrier protein]. Reaction R01624.
Step 4: Acetyl-[acyl-carrier protein] + Malonyl-[acyl-carrier protein] <=> Acetoacetyl-[acp]. Reaction R04355 (fabF), as in step 1 of module M00083.
  Alternative to steps 3-4: Acetyl-CoA + Malonyl-[acyl-carrier protein] <=> Acetoacetyl-[acp]. Acetyl-CoA + Malonyl-[acyl-carrier protein] <=> Acetoacetyl-[acp] + CoA + CO2 (R10707, EC 2.3.1.180). Catalysed by 3-oxoacyl-[acyl-carrier-protein] synthase III: CLC_0773, fabH (CLC_3582).

Pyruvate oxidation, pyruvate => acetyl-CoA (module M00307, complete in this genome)
Step 1: Pyruvate + Thiamin diphosphate => 2-(alpha-Hydroxyethyl)thiamine diphosphate. Reaction R00014.
Step 2: 2-(alpha-Hydroxyethyl)thiamine diphosphate + Enzyme N6-(lipoyl)lysine => [Dihydrolipoyllysine-residue acetyltransferase] S-acetyldihydrolipoyllysine + Thiamin diphosphate. Reaction R03270.
Step 3: [Dihydrolipoyllysine-residue acetyltransferase] S-acetyldihydrolipoyllysine => Acetyl-CoA + Enzyme N6-(dihydrolipoyl)lysine. Acetyl-CoA + Enzyme N6-(dihydrolipoyl)lysine <=> CoA + [Dihydrolipoyllysine-residue acetyltransferase] S-acetyldihydrolipoyllysine (R02569, EC 2.3.1.12). Catalysed by pyruvate dehydrogenase E2 component (dihydrolipoyllysine-residue acetyltransferase): acoC (CLC_1659).
  Alternative to steps 1-3: Pyruvate <=> Acetyl-CoA. Pyruvate + CoA + NAD+ <=> Acetyl-CoA + CO2 + NADH + H+ (R00209, EC 1.2.1.104). Catalysed by dihydrolipoyl dehydrogenase: CLC_0754, acoL; pyruvate dehydrogenase E2 component (dihydrolipoyllysine-residue acetyltransferase): acoC. Alternatively: 2 Reduced ferredoxin + Acetyl-CoA + CO2 + 2 H+ <=> 2 Oxidized ferredoxin + Pyruvate + CoA (R01196, EC 1.2.7.1, 1.2.7.11). Catalysed by 2-oxoglutarate/2-oxoacid ferredoxin oxidoreductase subunit alpha: CLC_3367; 2-oxoglutarate/2-oxoacid ferredoxin oxidoreductase subunit beta: CLC_3366B; pyruvate-ferredoxin/flavodoxin oxidoreductase: CLC_1235, CLC_2634. Alternatively: Pyruvate + CoA + Oxidized flavodoxin <=> Acetyl-CoA + CO2 + Reduced flavodoxin (R10866, EC 1.2.8.1). Catalysed by pyruvate-ferredoxin/flavodoxin oxidoreductase: CLC_1235, CLC_2634.
Step 4: Enzyme N6-(dihydrolipoyl)lysine <=> Enzyme N6-(lipoyl)lysine. Enzyme N6-(dihydrolipoyl)lysine + NAD+ <=> Enzyme N6-(lipoyl)lysine + NADH + H+ (R07618, EC 1.8.1.4). Catalysed by dihydrolipoyl dehydrogenase: CLC_0754, acoL.

Guanine ribonucleotide degradation, GMP => Urate (module M00959, complete in this genome)
Step 1: GMP <=> Guanosine. GMP + H2O <=> Guanosine + Orthophosphate (R01227, EC 3.1.3.5). Catalysed by 5'/3'-nucleotidase: surE.
Step 2: Guanosine <=> Guanine. Guanosine + Orthophosphate <=> Guanine + alpha-D-Ribose 1-phosphate (R02147, EC 2.4.2.1). Catalysed by purine-nucleoside phosphorylase: punA; purine-nucleoside/S-methyl-5'-thioadenosine phosphorylase / adenosine deaminase: CLC_2387; purine/pyrimidine-nucleoside phosphorylase: CLC_3091.
Step 3: Guanine <=> Xanthine. Guanine + H2O <=> Xanthine + Ammonia (R01676, EC 3.5.4.3). Catalysed by guanine deaminase: guaD (CLC_1326).
Step 4: Xanthine <=> Urate. Reaction R02103 (CLC_1323, CLC_1324, CLC_1325), as in step 7 of module M00958.

Thiamine salvage pathway, HMP/HET => TMP (module M00899, complete in this genome)
Step 1: 5-(2-Hydroxyethyl)-4-methylthiazole <=> 4-Methyl-5-(2-phosphooxyethyl)thiazole. ATP + 5-(2-Hydroxyethyl)-4-methylthiazole <=> ADP + 4-Methyl-5-(2-phosphooxyethyl)thiazole (R04448, EC 2.7.1.50). Catalysed by hydroxyethylthiazole kinase: thiM-1 (CLC_0524), thiM-2 (CLC_2176).
Step 2: New starting compound: 4-Amino-5-hydroxymethyl-2-methylpyrimidine <=> 4-Amino-2-methyl-5-(phosphooxymethyl)pyrimidine. ATP + 4-Amino-5-hydroxymethyl-2-methylpyrimidine <=> ADP + 4-Amino-2-methyl-5-(phosphooxymethyl)pyrimidine (R03471, EC 2.7.1.49). Catalysed by hydroxymethylpyrimidine/phosphomethylpyrimidine kinase: thiD-1 (CLC_0525), thiD-2 (CLC_0827).
Step 3: 4-Amino-2-methyl-5-(phosphooxymethyl)pyrimidine <=> 4-Amino-5-hydroxymethyl-2-methylpyrimidine diphosphate. ATP + 4-Amino-2-methyl-5-(phosphooxymethyl)pyrimidine <=> ADP + 4-Amino-5-hydroxymethyl-2-methylpyrimidine diphosphate (R04509, EC 2.7.4.7). Catalysed by hydroxymethylpyrimidine/phosphomethylpyrimidine kinase: thiD-1, thiD-2.
Step 4: 4-Amino-5-hydroxymethyl-2-methylpyrimidine diphosphate + 4-Methyl-5-(2-phosphooxyethyl)thiazole <=> Thiamin monophosphate. 4-Amino-5-hydroxymethyl-2-methylpyrimidine diphosphate + 4-Methyl-5-(2-phosphooxyethyl)thiazole <=> Diphosphate + Thiamin monophosphate (R03223, EC 2.5.1.3). Catalysed by thiamine-phosphate pyrophosphorylase: thiE (CLC_0523).

UDP-Glc biosynthesis, Glc => UDP-Glc (module M00549, complete in this genome)
Step 1: alpha-D-Glucose <=> alpha-D-Glucose 6-phosphate. Reaction R01786 (CLC_1631), as in step 1 of module M00001.
Step 2: alpha-D-Glucose 6-phosphate <=> D-Glucose 1-phosphate. D-Glucose 1-phosphate <=> alpha-D-Glucose 6-phosphate (R00959, EC 5.4.2.2). Catalysed by phosphoglucomutase: CLC_3018, CLC_3618.
Step 3: D-Glucose 1-phosphate <=> UDP-glucose. UTP + D-Glucose 1-phosphate <=> Diphosphate + UDP-glucose (R00289, EC 2.7.7.9). Catalysed by UTP--glucose-1-phosphate uridylyltransferase: galU (CLC_3016).

Phosphatidylethanolamine (PE) biosynthesis, PA => PS => PE (module M00093, complete in this genome)
Step 1: Phosphatidate <=> CDP-diacylglycerol. CTP + Phosphatidate <=> Diphosphate + CDP-diacylglycerol (R01799, EC 2.7.7.41). Catalysed by phosphatidate cytidylyltransferase: cdsA (CLC_2277).
Step 2: CDP-diacylglycerol <=> Phosphatidylserine. CDP-diacylglycerol + L-Serine <=> CMP + Phosphatidylserine (R01800, EC 2.7.8.8). Catalysed by CDP-diacylglycerol---serine O-phosphatidyltransferase: pssA (CLC_0254).
Step 3: Phosphatidylserine <=> Phosphatidylethanolamine. Phosphatidylserine <=> Phosphatidylethanolamine + CO2 (R02055, EC 4.1.1.65). Catalysed by phosphatidylserine decarboxylase: psd (CLC_0042).

Arginine biosynthesis, ornithine => arginine (module M00844, complete in this genome)
Step 1: Carbamoyl phosphate + L-Ornithine <=> L-Citrulline. Carbamoyl phosphate + L-Ornithine <=> Orthophosphate + L-Citrulline (R01398, EC 2.1.3.3). Catalysed by ornithine carbamoyltransferase: argF (CLC_2465).
